. (ModelSEED/MicrobiomeNotebooks): Arginine and proline metabolism
Organism: Alistipes finegoldii DSM 17242
21 reactions and 19 genes.
The model file names no subsystems; reactions are grouped by the subsystem or pathway that their identifiers have in BiGG, VMH, KEGG or MetaCyc, so a group may be only a fragment of its pathway.

reaction | equation | compartment | EC | gene rule | PMID
rxn00179_c0: ATP:L-glutamate 5-phosphotransferase | ATP + L-Glutamate => ADP + L-Glutamyl 5-phosphate | cytosol | 2.7.2.11 | LHJMMB_00595 | -
rxn02373_c0: L-glutamate-5-semialdehyde:NADP+ 5-oxidoreductase (phosphorylating) | NADPH + H+ + L-Glutamyl 5-phosphate => NADP + Phosphate + L-Glutamate5-semialdehyde | cytosol | 1.2.1.41 | LHJMMB_00600 | -
rxn02374_c0: L-glutamate 5-semialdehyde dehydratase (spontaneous) | L-Glutamate5-semialdehyde => H2O + H+ + 1-Pyrroline-5-carboxylate | cytosol | - | - | -
rxn00931_c0: L-Proline:NADP+ 5-oxidoreductase | NADP + L-Proline <=> NADPH + 2 H+ + 1-Pyrroline-5-carboxylate | cytosol | 1.5.1.2 | LHJMMB_16385 | -
rxn00929_c0: L-Proline:NAD+ 5-oxidoreductase | NAD + L-Proline <=> NADH + 2 H+ + 1-Pyrroline-5-carboxylate | cytosol | 1.5.1.2 | LHJMMB_16385 | -
rxn00192_c0: Acetyl-CoA:L-glutamate N-acetyltransferase | Acetyl-CoA + L-Glutamate => CoA + H+ + N-Acetyl-L-glutamate | cytosol | 2.3.1.1 | LHJMMB_01360 or LHJMMB_02945 or LHJMMB_06340 or LHJMMB_14135 or LHJMMB_14885 | -
rxn01917_c0: ATP:N-acetyl-L-glutamate 5-phosphotransferase | ATP + N-Acetyl-L-glutamate <=> ADP + n-acetylglutamyl-phosphate | cytosol | 2.7.2.8 | LHJMMB_08340 | -
rxn02465_c0: N-acetyl-L-glutamate-5-semialdehyde:NADP+ 5-oxidoreductase (phosphrylating) | NADPH + H+ + n-acetylglutamyl-phosphate => NADP + Phosphate + 2-Acetamido-5-oxopentanoate | cytosol | 1.2.1.38 | LHJMMB_08355 or LHJMMB_08355 | -
rxn01637_c0: N2-Acetyl-L-ornithine:2-oxoglutarate aminotransferase | L-Glutamate + 2-Acetamido-5-oxopentanoate => 2-Oxoglutarate + N-Acetylornithine | cytosol | 2.6.1.11 | - | -
rxn05012_c0: carbamoyl-phosphate:N2-acetyl-L-ornithine carbamoyltransferase | Carbamoylphosphate + N-Acetylornithine => Phosphate + H+ + N-Acetyl-L-citrulline | cytosol | 2.1.3.9 | LHJMMB_08345 | -
rxn15972_c0: N-acetyl-L-citrulline amidohydrolase | H2O + N-Acetyl-L-citrulline <=> Acetate + Citrulline | cytosol | 3.5.1.16 | LHJMMB_08335 or LHJMMB_15440 | -
rxn00469_c0: N2-Acetyl-L-ornithine amidohydrolase | H2O + N-Acetylornithine <=> Acetate + Ornithine | cytosol | 3.5.1.14, 3.5.1.16 | LHJMMB_08335 or LHJMMB_15440 | -
rxn14372_c0: carbamoyl-phosphate:N2-succinyl-L-ornithine carbamoyltransferase | H+ + Carbamoylphosphate + N2-Succinyl-L-ornithine => Phosphate + N-Succinyl-L-citrulline | cytosol | 2.1.3.11 | LHJMMB_08345 | -
rxn00405_c0: L-arginine carboxy-lyase (agmatine-forming) | L-Arginine + H+ => CO2 + Agmatine | cytosol | 4.1.1.19 | LHJMMB_14100 or LHJMMB_14100 | -
rxn00858_c0: Agmatine amidinohydrolase | H2O + Agmatine => Urea + Putrescine | cytosol | 3.5.3.11 | LHJMMB_10080 | -
rxn15947_c0: carboxyspermidine:NADP+ oxidoreductase | NADPH + H+ + Putrescine + L-Aspartate4-semialdehyde <=> H2O + NADP + (2S)-2-amino-5-[(3-aminopropyl)amino]pentanoate | cytosol | 1.5.1.-, 1.5.1.43 | LHJMMB_15035 | -
rxn15949_c0: carboxyspermidine carboxy-lyase (spermidine-forming) | H+ + (2S)-2-amino-5-[(3-aminopropyl)amino]pentanoate => CO2 + Spermidine | cytosol | 4.1.1.-, 4.1.1.96 | LHJMMB_15045 | -
rxn01459_c0: 4-Aminobutyraldehyde:NAD+ oxidoreductase | H2O + NADP + 4-Aminobutanal => NADPH + 2 H+ + GABA | cytosol | 1.2.1.3 | LHJMMB_16055 | -
rxn01851_c0: 4-aminobutanal:NAD+ 1-oxidoreductase | H2O + NAD + 4-Aminobutanal => NADH + 2 H+ + GABA | cytosol | 1.2.1.-, 1.2.1.19, 1.2.1.3 | LHJMMB_16055 | -
rxn05129_c0: rxn05129 | Phosphocreatine => Phosphate + Creatinine | cytosol | - | - | -
rxn02090_c0: Creatinine iminohydrolase | H2O + H+ + Creatinine <=> NH3 + N-Methylhydantoin | cytosol | 3.5.4.1, 3.5.4.21 | LHJMMB_06930 | -